Streptomycin biosynthesis - Prochlorococcus marinus NATL1A
KEGG pathway pme00521
Organism: Prochlorococcus marinus NATL1A (Prokaryotes > Bacteria > Cyanobacteriota > Prochlorococcus)
Genes are placed on KEGG's reference pathway by orthology. The organism may not use every step.
Class: Metabolism > Biosynthesis of other secondary metabolites

Streptomycin is an aminocyclitol-aminoglycoside antibiotic produced by Streptomyces griseus. Streptomycin consists of aminocyclitol (streptidine), 6-deoxyhexose (streptose), and N-methyl-L-glucosamine moieties, which are formed by independent biosynthetic pathways. All of the moieties are derived from D-glucose. The streptidine moiety is synthesized via myo-inositol, which is then oxidized at C-1 and transaminated to give scyllo-inosamine. After phosphorylation, the compound is transamidinated by arginine. The same procedure is repeated at the C-3 position. The streptose moiety is made from D-glucose via a dTDP-glucose pathway. The exact biosynthetic route for the N-methyl-L-glucosamine moiety is unknown, though the biosynthetic gene cluster have been proposed.

## dTDP-L-Rha biosynthesis, Glc-1P => dTDP-L-Rha (module M00793, complete in this genome)
(1) D-Glucose 1-phosphate => dTDP-glucose. dTTP + D-Glucose 1-phosphate <=> Diphosphate + dTDP-glucose (R02328, EC 2.7.7.24). Catalysed by glucose-1-phosphate thymidylyltransferase: rfbA (NATL1_21091).
(2) dTDP-glucose => dTDP-4-oxo-6-deoxy-D-glucose. dTDP-glucose <=> dTDP-4-oxo-6-deoxy-D-glucose + H2O (R06513, EC 4.2.1.46). Catalysed by dTDP-glucose 4,6-dehydratase: rfbB (NATL1_08571).
(3) dTDP-4-oxo-6-deoxy-D-glucose <=> dTDP-4-dehydro-beta-L-rhamnose (R06514, EC 5.1.3.13). Catalysed by dTDP-4-dehydrorhamnose 3,5-epimerase: rfbC (NATL1_08551).
(4) dTDP-4-dehydro-beta-L-rhamnose => dTDP-L-rhamnose. dTDP-L-rhamnose + NADP+ <=> dTDP-4-dehydro-beta-L-rhamnose + NADPH + H+ (R02777, EC 1.1.1.133). Catalysed by dTDP-4-dehydrorhamnose reductase: rfbD (NATL1_08561).

## Further reactions
  D-Glucose 1-phosphate <=> D-Glucose 6-phosphate (R08639, EC 5.4.2.2). Catalysed by phosphoglucomutase: pgm (NATL1_01411).
  1D-myo-Inositol 3-phosphate => myo-Inositol. 1D-myo-Inositol 3-phosphate + H2O <=> myo-Inositol + Orthophosphate (R01187, EC 3.1.3.25). Catalysed by myo-inositol-1(or 4)-monophosphatase: suhB (NATL1_09811), NATL1_01661.
  D-Glucose => D-Glucose 6-phosphate. ATP + D-Glucose <=> ADP + D-Glucose 6-phosphate (R00299, EC 2.7.1.2). Catalysed by glucokinase: glk (NATL1_06521).

## Compounds on the reference map, across all species
D-Glucose; D-Glucose 6-phosphate; D-Glucose 1-phosphate; myo-Inositol; Streptomycin; dTDP-4-dehydro-beta-L-rhamnose; 2,4,6/3,5-Pentahydroxycyclohexanone; dTDP-glucose; Streptidine 6-phosphate; Streptomycin 6-phosphate; 1-Amino-1-deoxy-scyllo-inositol; Dihydrostreptomycin 6-phosphate; 1-Amino-1-deoxy-scyllo-inositol 4-phosphate; 1-Guanidino-1-deoxy-scyllo-inositol 4-phosphate; 1D-1-Guanidino-3-amino-1,3-dideoxy-scyllo-inositol; dTDP-L-rhamnose; dTDP-L-dihydrostreptose; 1D-myo-Inositol 3-phosphate; 1-Guanidino-1-deoxy-scyllo-inositol; 1D-1-Guanidino-1-deoxy-3-dehydro-scyllo-inositol; O-(1->4)-alpha-L-Dihydrostreptosyl-streptidine 6-phosphate; NDP-N-methyl-L-glucosamine; N1-Amidinostreptamine 6-phosphate; dTDP-4-oxo-6-deoxy-D-glucose

## Modules complete in this genome
  dTDP-L-Rha biosynthesis, Glc-1P => dTDP-L-Rha (M00793)

## Related pathways
  Polyketide sugar unit biosynthesis
